Pathway: Exopolysaccharide biosynthesis - Sphingobium fuliginis ATCC 27551
KEGG pathway sufl00543
Organism: Sphingobium fuliginis ATCC 27551 (Prokaryotes > Bacteria > Alphaproteobacteria > Sphingobium)
Genes are placed on KEGG's reference pathway by orthology. The organism may not use every step.
Only part of this genome's gene assignments is listed here.
Class: Metabolism > Glycan biosynthesis and metabolism

Extracellular polysaccharides or exopolysaccharides (EPS) are diverse macromolecules synthesized by microorganisms and secreted into the surrounding environment. Major parts of biofilms for bacterial communities are formed by exopolysaccharides, such as colonic acid, alginate, Psl polysaccharide, poly-N-acetyl-glucosamine and vibrio polysaccharide. Other examples of EPSs include amylovoran and stewartan in plant-pathogenic bacteria, as well as industrially used xanthan.

## Genes
FIL70_14920: acyltransferase [K13663; EC 2.3.1.-]
FIL70_02425: sugar transferase [K20997]
